One subsystem of GCF_009874135.1 (pascalaldo/bigg_models_data), a genome-scale metabolic model of an organism or community that the file does not name: 6 reactions and 5 genes.
The model file names no subsystems; reactions are grouped by the subsystem or pathway that their identifiers have in BiGG, VMH, KEGG or MetaCyc, so a group may be only a fragment of its pathway.

1. Folate reductase, EC 1.5.1.3
   Folate + Nicotinamide adenine dinucleotide phosphate - reduced + H+ -> 7,8-Dihydrofolate + Nicotinamide adenine dinucleotide phosphate  (cytosol)
   Genes: CLOINNGCF_009874135_13575

2. Formate-tetrahydrofolate ligase, EC 6.3.4.3
   ATP + Formate + 5,6,7,8-Tetrahydrofolate -> 10-Formyltetrahydrofolate + ADP + Phosphate  (cytosol)
   Genes: CLOINNGCF_009874135_10880 or CLOINNGCF_009874135_11010

3. Methenyltetrahydrofolate cyclohydrolase, EC 1.5.1.15, 3.5.4.9
   H2O + 5,10-Methenyltetrahydrofolate <-> 10-Formyltetrahydrofolate + H+  (cytosol)
   Genes: CLOINNGCF_009874135_10880 or CLOINNGCF_009874135_11010

4. Glycolaldehyde dehydrogenase, EC 1.2.1.21
   Glycolaldehyde + H2O + Nicotinamide adenine dinucleotide -> Glycolate + 2 H+ + Nicotinamide adenine dinucleotide - reduced  (cytosol)
   Genes: CLOINNGCF_009874135_20630

5. Methylenetetrahydrofolate dehydrogenase (NADP), EC 1.5.1.5
   5,10-Methylenetetrahydrofolate + Nicotinamide adenine dinucleotide phosphate <-> 5,10-Methenyltetrahydrofolate + Nicotinamide adenine dinucleotide phosphate - reduced  (cytosol)
   Genes: CLOINNGCF_009874135_10880

6. 5 10 methylenetetrahydrofolatereductase  NADPH, EC 1.5.1.20
   2 H+ + 5,10-Methylenetetrahydrofolate + Nicotinamide adenine dinucleotide phosphate - reduced -> 5-Methyltetrahydrofolate + Nicotinamide adenine dinucleotide phosphate  (cytosol)
   Genes: CLOINNGCF_009874135_01865

Subsystem: Folate Metabolism